Metabolite Repair in Escherichia coli str. Sanji (genome 1441627.14)
Subsystem of BiGGr 1441627_14, a genome-scale metabolic model of Escherichia coli str. Sanji (genome 1441627.14). It holds 8 reactions and 2 genes.
The model file names no subsystems; reactions are grouped by the subsystem or pathway that their identifiers have in BiGG, VMH, KEGG or MetaCyc, so a group may be only a fragment of its pathway.

- ADP(3-) + (S)-NADPHX(4-) → adenosine 5'-monophosphate(2-) + hydron + NADPH(4-) + phosphate in the cytosol. NADPHX dehydratase, encoded by CNLHDLOB_04433.
- H2O + NADPH(4-) → (R)-NADPHX(4-) in the cytosol. NADPH hydratase, encoded by CNLHDLOB_01827.
- (R)-NADPHX(4-) ⇌ (S)-NADPHX(4-) in the cytosol. NADPHX epimerase, encoded by CNLHDLOB_04433.
- H2O + NADPH(4-) → (S)-NADPHX(4-) in the cytosol. NADPH hydratase, encoded by CNLHDLOB_01827.
- H2O + NADH(2-) → (R)-NADHX(2-) in the cytosol. NADH hydratase, encoded by CNLHDLOB_01827.
- (S)-NADHX(2-) ⇌ (R)-NADHX(2-) in the cytosol. NADHX epimerase, encoded by CNLHDLOB_04433.
- ADP(3-) + (S)-NADHX(2-) → adenosine 5'-monophosphate(2-) + hydron + NADH(2-) + phosphate in the cytosol. NADHX dehydratase, encoded by CNLHDLOB_04433.
- H2O + NADH(2-) → (S)-NADHX(2-) in the cytosol. NADH hydratase, encoded by CNLHDLOB_01827.